Cardiolipin Biosynthesis CL(11:0/i-12:0/20:0/a-25:0) (SMP0186813)

Organism: Homo sapiens
Category: Metabolite Pathway / Metabolic

Description
Cardiolipin (CL) is an important component of the inner mitochondrial membrane where it constitutes about 20% of the total lipid composition. It is essential for the optimal function of numerous enzymes that are involved in mitochondrial energy metabolism (Wikipedia). Cardiolipin biosynthesis occurs mainly in the mitochondria, but there also exists an alternative synthesis route for CDP-diacylglycerol that takes place in the endoplasmic reticulum. This second route may supplement this pathway. All membrane-localized enzymes are coloured dark green in the image. First, dihydroxyacetone phosphate (or glycerone phosphate) from glycolysis is used by the cytosolic enzyme glycerol-3-phosphate dehydrogenase [NAD(+)] to synthesize sn-glycerol 3-phosphate. Second, the mitochondrial outer membrane enzyme glycerol-3-phosphate acyltransferase esterifies an acyl-group to the sn-1 position of sn-glycerol 3-phosphate to form 1-acyl-sn-glycerol 3-phosphate (lysophosphatidic acid or LPA). Third, the enzyme 1-acyl-sn-glycerol-3-phosphate acyltransferase converts LPA into phosphatidic acid (PA or 1,2-diacyl-sn-glycerol 3-phosphate) by esterifying an acyl-group to the sn-2 position of the glycerol backbone. PA is then transferred to the inner mitochondrial membrane to continue cardiolipin synthesis. Fourth, magnesium-dependent phosphatidate cytidylyltransferase catalyzes the conversion of PA into CDP-diacylglycerol. Fifth, CDP-diacylglycerol--glycerol-3-phosphate 3-phosphatidyltransferase synthesizes phosphatidylglycerophosphate (PGP). Sixth, phosphatidylglycerophosphatase and protein-tyrosine phosphatase dephosphorylates PGP to form phosphatidylglycerol (PG). Last, cardiolipin synthase catalyzes the synthesis of cardiolipin by transferring a phosphatidyl group from a second CDP-diacylglycerol to PG. It requires a divalent metal cation cofactor.

References
PMID 16678169, PMID 21173190, PMID 22409430, PMID 18238778, PMID 16460752, PMID 24549054, PMID 7772607, PMID 14702039, PMID 17974005